Transport, Outer Membrane Porin in Sinorhizobium fredii HH103
Subsystem of EMBL GEMs Sinorhizobium fredii HH103, a genome-scale metabolic model of Sinorhizobium fredii HH103. It holds 97 reactions and 4 genes.
The model file names no subsystems; reactions are grouped by the subsystem or pathway that their identifiers have in BiGG, VMH, KEGG or MetaCyc, so a group may be only a fragment of its pathway.

- 2',3'-Cyclic AMP [extracellular space] ⇌ 2',3'-Cyclic AMP [periplasm]. 23cAMP transport via diffusion (extracellular to periplasm), no gene assigned.
- 2',3'-Cyclic CMP [extracellular space] ⇌ 2',3'-Cyclic CMP [periplasm]. 23cCMP transport via diffusion (extracellular to periplasm), no gene assigned.
- 2',3'-Cyclic GMP [extracellular space] ⇌ 2',3'-Cyclic GMP [periplasm]. 23cGMP transport via diffusion (extracellular to periplasm), no gene assigned.
- 2',3'-Cyclic UMP [extracellular space] ⇌ 2',3'-Cyclic UMP [periplasm]. 23cUMP transport via diffusion (extracellular to periplasm), no gene assigned.
- D-Glycerate 2-phosphate [extracellular space] ⇌ D-Glycerate 2-phosphate [periplasm]. D Glycerate 2 phosphate transport via diffusion extracellular to periplasm, encoded by WP_014329974.1.
- 3 Hydroxyphenylacetic acid [extracellular space] ⇌ 3 Hydroxyphenylacetic acid [periplasm]. 3 hydroxyphenylacetic acid transport via diffusion extracellular to periplasm, encoded by WP_014328667.1 or WP_014329974.1.
- 3-Phospho-D-glycerate [extracellular space] ⇌ 3-Phospho-D-glycerate [periplasm]. 3 Phospho D glycerate transport via diffusion extracellular to periplasm, encoded by WP_014329974.1.
- Cis-Aconitate [extracellular space] ⇌ Cis-Aconitate [periplasm]. Cisaconitat transport via diffusion extracellular to periplasm, encoded by WP_014329974.1.
- Acetate [extracellular space] ⇌ Acetate [periplasm]. Acetate transport via diffusion (extracellular to periplasm), encoded by WP_014330705.1.
- Adenine [extracellular space] ⇌ Adenine [periplasm]. Adenine transport via diffusion (extracellular to periplasm), no gene assigned.
- Agmatine [extracellular space] ⇌ Agmatine [periplasm]. Agmatine transport via diffusion (extracellular to periplasm), no gene assigned.
- 2-Oxoglutarate [extracellular space] ⇌ 2-Oxoglutarate [periplasm]. Alpha-ketoglutarate transport via diffusion (extracellular to periplasm), no gene assigned.
- N-Acetyl-D-glucosamine(anhydrous)N-Acetylmuramic acid [extracellular space] ⇌ N-Acetyl-D-glucosamine(anhydrous)N-Acetylmuramic acid [periplasm]. GlcNAc-anhMurNAc transport via diffusion (extracellular to periplasm), no gene assigned.
- L-Arabinose [extracellular space] ⇌ L-Arabinose [periplasm]. L-arabinose transport via diffusion (extracellular to periplasm), no gene assigned.
- Arsenite [extracellular space] ⇌ Arsenite [periplasm]. Arsenite transport via diffusion (extracellular to periplasm), no gene assigned.
- L-Aspartate [extracellular space] ⇌ L-Aspartate [periplasm]. L-aspartate transport via diffusion (extracellular to periplasm), no gene assigned.
- Butanesulfonate [extracellular space] ⇌ Butanesulfonate [periplasm]. Butanesulfonate transport via diffusion (extracellular to periplasm), encoded by WP_014330705.1.
- Butyrate (n-C4:0) [extracellular space] ⇌ Butyrate (n-C4:0) [periplasm]. Butyrate transport via diffusion (extracellular to periplasm), encoded by WP_014330705.1.
- Calcium [extracellular space] ⇌ Calcium [periplasm]. Calcium (Ca+2) transport via diffusion (extracellular to periplasm) (EC 3.6.3.8), encoded by WP_014330705.1.
- Cadmium [extracellular space] ⇌ Cadmium [periplasm]. Cadmium (Cd+2) transport via diffusion (extracellular to periplasm), encoded by WP_014330705.1.
- Choline [extracellular space] ⇌ Choline [periplasm]. Choline transport via diffusion (extracellular to periplasm), no gene assigned.
- Cellobiose [extracellular space] ⇌ Cellobiose [periplasm]. Cellobiose transport transport via diffusion extracellular to periplasm, encoded by WP_014328667.1 or WP_014329974.1.
- Cellobiose [periplasm] → Cellobiose [cytosol]. Cellobiose transport via permease, no gene assigned.
- Chloride [extracellular space] ⇌ Chloride [periplasm]. Chloride (Cl-1) transport via diffusion (extracellular to periplasm), encoded by WP_014330705.1.
- CO2 [extracellular space] ⇌ CO2 [periplasm]. CO2 transport via diffusion (extracellular to periplasm), encoded by WP_014330705.1.
- Co2+ [extracellular space] ⇌ Co2+ [periplasm]. Cobalt (Co+2) transport via diffusion (extracellular to periplasm), encoded by WP_014330705.1.
- Cu2+ [extracellular space] ⇌ Cu2+ [periplasm]. Copper (Cu+2) transport via diffusion (extracellular to periplasm), encoded by WP_014330705.1.
- Cu+ [extracellular space] ⇌ Cu+ [periplasm]. Copper (Cu+1) transport via diffusion (extracellular to periplasm), encoded by WP_014330705.1.
- D Arabinose [extracellular space] ⇌ D Arabinose [periplasm]. D-arabinose transport via diffusion (extracellular to periplasm), encoded by WP_014328667.1 or WP_014329974.1.
- Decanoate (n-C10:0) [extracellular space] ⇌ Decanoate (n-C10:0) [periplasm]. Decanoate transport via diffusion (extracellular to periplasm), no gene assigned.
- Deoxyribose [extracellular space] ⇌ Deoxyribose [periplasm]. Deoxyribose transport via diffusion extracellular to periplasm, encoded by WP_014329974.1.
- Ethanesulfonate [extracellular space] ⇌ Ethanesulfonate [periplasm]. Ethanesulfonate transport via diffusion (extracellular to periplasm), encoded by WP_014330705.1.
- Ethanol [extracellular space] ⇌ Ethanol [periplasm]. Ethanol transport via diffusion (extracellular to periplasm), encoded by WP_014330705.1.
- Fe2+ [extracellular space] ⇌ Fe2+ [periplasm]. Iron (II) transport via diffusion (extracellular to periplasm), encoded by WP_014330705.1.
- Fe3+ [extracellular space] ⇌ Fe3+ [periplasm]. Iron (III) transport via diffusion (extracellular to periplasm), encoded by WP_014330705.1.
- Formamide [extracellular space] ⇌ Formamide [periplasm]. Formamide transport via diffusion extracellular to periplasm, encoded by WP_014329974.1.
- Formate [extracellular space] ⇌ Formate [periplasm]. Formate transport via diffusion (extracellular to periplasm), encoded by WP_014330705.1.
- D-Fructose [extracellular space] ⇌ D-Fructose [periplasm]. D-fructose transport via diffusion (extracellular to periplasm), no gene assigned.
- Fumarate [extracellular space] ⇌ Fumarate [periplasm]. Fumarate transport via diffusion (extracellular to periplasm), no gene assigned.
- Sn-Glycero-3-phosphocholine [extracellular space] ⇌ Sn-Glycero-3-phosphocholine [periplasm]. Glycero-3-phosphocholine transport via diffusion (extracellular to periplasm), no gene assigned.
- Sn-Glycero-3-phospho-1-inositol [extracellular space] ⇌ Sn-Glycero-3-phospho-1-inositol [periplasm]. Glycero-3-phospho-1-inositol transport via diffusion (extracellular to periplasm), no gene assigned.
- Glycerophosphoserine [extracellular space] ⇌ Glycerophosphoserine [periplasm]. Glycerophosphserine transport via diffusion (extracellular to periplasm), no gene assigned.
- L-Galactonate [extracellular space] ⇌ L-Galactonate [periplasm]. L-galactonate transport via diffusion (extracellular to periplasm), no gene assigned.
- D-Glucose [extracellular space] ⇌ D-Glucose [periplasm]. Glucose transport via diffusion (extracellular to periplasm), no gene assigned.
- D-Glucuronate [extracellular space] ⇌ D-Glucuronate [periplasm]. D-glucuronat transport via diffusion (extracellular to periplasm), encoded by WP_014330705.1.
- Glycine betaine [extracellular space] ⇌ Glycine betaine [periplasm]. Glycine betaine transport via diffusion (extracellular to periplasm), no gene assigned.
- Glycerol 2-phosphate [extracellular space] ⇌ Glycerol 2-phosphate [periplasm]. Glycerol-2-phosphate transport via diffusion (extracellular to periplasm), no gene assigned.
- Glycerol [extracellular space] ⇌ Glycerol [periplasm]. Glycerol transport via diffusion (extracellular to periplasm), encoded by WP_014330705.1.
- Glycine [extracellular space] ⇌ Glycine [periplasm]. Glycine transport via diffusion (extracellular to periplasm), no gene assigned.
- Reduced glutathione [extracellular space] ⇌ Reduced glutathione [periplasm]. Glutathione transport via diffusion (extracellular to periplasm), no gene assigned.
- H2O [extracellular space] ⇌ H2O [periplasm]. H2O transport via diffusion (extracellular to periplasm), encoded by WP_014329743.1 or WP_014330705.1 (can also be spontaneous).
- H2 [extracellular space] ⇌ H2 [periplasm]. Hydrogen transport via diffusion (extracellular to periplasm), encoded by WP_014330705.1.
- 3-hydroxycinnamic acid [extracellular space] ⇌ 3-hydroxycinnamic acid [periplasm]. 3-hydroxycinnamic acid transport via diffusion (extracellular to periplasm), no gene assigned.
- Hg2+ [extracellular space] ⇌ Hg2+ [periplasm]. Mercury (Hg+2) transport via diffusion (extracellular to periplasm), no gene assigned.
- H+ [extracellular space] ⇌ H+ [periplasm]. Proton transport via diffusion (extracellular to periplasm), encoded by WP_014330705.1.
- Hypoxanthine [extracellular space] ⇌ Hypoxanthine [periplasm]. Hypoxanthine transport via diffusion (extracellular to periplasm), encoded by WP_014330705.1.
- Isocitrate [extracellular space] ⇌ Isocitrate [periplasm]. Citrate transport via diffusion extracellular to periplasm, encoded by WP_014329974.1.
- L-Isoleucine [extracellular space] ⇌ L-Isoleucine [periplasm]. L-isoleucine transport via diffusion (extracellular to periplasm), encoded by WP_014330705.1.
- Isethionic acid [extracellular space] ⇌ Isethionic acid [periplasm]. Isethionate transport via diffusion (extracellular to periplasm), encoded by WP_014330705.1.
- Potassium [extracellular space] ⇌ Potassium [periplasm]. Potassium transport via diffusion (extracellular to periplasm), encoded by WP_014330705.1.
- L-Leucine [extracellular space] ⇌ L-Leucine [periplasm]. L-leucine transport via diffusion (extracellular to periplasm), encoded by WP_014330705.1.
- L-Lysine [extracellular space] ⇌ L-Lysine [periplasm]. L-lysine transport via diffusion (extracellular to periplasm), encoded by WP_014330705.1.
- D-Malate [extracellular space] ⇌ D-Malate [periplasm]. D-Malate transport via diffusion (extracellular to periplasm), no gene assigned.
- Melibiose [extracellular space] ⇌ Melibiose [periplasm]. Melibiose transport via diffusion (extracellular to periplasm), no gene assigned.
- Methanol [extracellular space] ⇌ Methanol [periplasm]. Methanol transport via diffusion (extracellular to periplasm), encoded by WP_014330705.1.
- L-Methionine [extracellular space] ⇌ L-Methionine [periplasm]. L-methionine transport via diffusion (extracellular to periplasm), no gene assigned.
- Magnesium [extracellular space] ⇌ Magnesium [periplasm]. Magnesium (Mg+2) transport via diffusion (extracellular to periplasm), encoded by WP_014330705.1.
- Mn2+ [extracellular space] ⇌ Mn2+ [periplasm]. Manganese (Mn+2) transport via diffusion (extracellular to periplasm), encoded by WP_014330705.1.
- Molybdate [extracellular space] ⇌ Molybdate [periplasm]. Molybdate transport via diffusion (extracellular to periplasm), encoded by WP_014330705.1.
- Methanesulfonate [extracellular space] ⇌ Methanesulfonate [periplasm]. Methanesulfonate transport via diffusion (extracellular to periplasm), encoded by WP_014330705.1.
- Sodium [extracellular space] ⇌ Sodium [periplasm]. Sodium transport via diffusion (extracellular to periplasm), encoded by WP_014330705.1.
- Ammonium [extracellular space] ⇌ Ammonium [periplasm]. Ammonia transport via diffusion (extracellular to periplasm), encoded by WP_014330705.1 (can also be spontaneous).
- Nickel [extracellular space] ⇌ Nickel [periplasm]. Nickel transport via diffusion (extracellular to periplasm), encoded by WP_014330705.1.
- Nitrite [extracellular space] ⇌ Nitrite [periplasm]. Nitrite transport via diffusion (extracellular to periplasm), encoded by WP_014330705.1.
- Nitrate [extracellular space] ⇌ Nitrate [periplasm]. Nitrate transport via diffusion (extracellular to periplasm), encoded by WP_014330705.1.
- Oxaloacetate [extracellular space] ⇌ Oxaloacetate [periplasm]. Oxaloacetate transport via diffusion extracellular to periplasm (EC 5.3.2.2), encoded by WP_014329974.1.
- Octanoate (n-C8:0) [extracellular space] ⇌ Octanoate (n-C8:0) [periplasm]. Octanoate transport via diffusion (extracellular to periplasm), no gene assigned.
- Orotate [extracellular space] ⇌ Orotate [periplasm]. Orotate transport via diffusion (extracellular to periplasm), no gene assigned.
- Phosphate [extracellular space] ⇌ Phosphate [periplasm]. Phosphate transport via diffusion (extracellular to periplasm), encoded by WP_014330705.1.
- Propionate (n-C3:0) [extracellular space] ⇌ Propionate (n-C3:0) [periplasm]. Propionate transport via diffusion, encoded by WP_014330705.1.
- Phenylpropanoate [extracellular space] ⇌ Phenylpropanoate [periplasm]. 3-phenylpropionate transport via diffusion (extracellular to periplasm), no gene assigned.
- L-Prolinylglycine [extracellular space] ⇌ L-Prolinylglycine [periplasm]. L-Prolinylglycine transport via diffusion (extracellular to periplasm), no gene assigned.
- Putrescine [extracellular space] ⇌ Putrescine [periplasm]. Putrescine transport via diffusion (extracellular to periplasm), no gene assigned.
- Pyruvate [extracellular space] ⇌ Pyruvate [periplasm]. Pyruvate transport via diffusion (extracellular to periplasm), encoded by WP_014330705.1.
- Raffinose [extracellular space] ⇌ Raffinose [periplasm]. Raffinose transport transport via diffusion extracellular to periplasm, encoded by WP_014328667.1 or WP_014329974.1.
- D-Ribose [extracellular space] ⇌ D-Ribose [periplasm]. Ribose transport via diffusion (extracellular to periplasm), no gene assigned.
- Sulfite [extracellular space] ⇌ Sulfite [periplasm]. Sulfite transport via diffusion (extracellular to periplasm), encoded by WP_014330705.1.
- Sulfate [extracellular space] ⇌ Sulfate [periplasm]. Sulfate transport via diffusion (extracellular to periplasm), encoded by WP_014330705.1.
- Sucrose [extracellular space] ⇌ Sucrose [periplasm]. Sucrose transport transport via diffusion (extracellular to periplasm), no gene assigned.
- Sulfoacetate [extracellular space] ⇌ Sulfoacetate [periplasm]. Sulfoaceate transport via diffusion (extracellular to periplasm), encoded by WP_014330705.1.
- D-Tagatose [extracellular space] ⇌ D-Tagatose [periplasm]. D Tagatose transport via diffusion extracellular to periplasm, encoded by WP_014329974.1.
- D-tartrate [extracellular space] ⇌ D-tartrate [periplasm]. D-tartrate transport via diffusion (extracellular to periplasm), no gene assigned.
- Taurine [extracellular space] ⇌ Taurine [periplasm]. Taurine transport via diffusion (extracellular to periplasm), encoded by WP_014330705.1.
- Tetrathionate [extracellular space] ⇌ Tetrathionate [periplasm]. Tetrathionate transport via diffusion extracellular to periplasm, encoded by WP_014329974.1.
- Thiosulfate [extracellular space] ⇌ Thiosulfate [periplasm]. Thiosulfate transport via diffusion (extracellular to periplasm), encoded by WP_014330705.1.
- L-Valine [extracellular space] ⇌ L-Valine [periplasm]. L-valine transport via diffusion (extracellular to periplasm), encoded by WP_014330705.1.
- Zinc [extracellular space] ⇌ Zinc [periplasm]. Zinc (Zn+2) transport via diffusion (extracellular to periplasm), encoded by WP_014330705.1.

Genes: WP_014329974.1, WP_014328667.1, WP_014330705.1, WP_014329743.1